Alanine and aspartate metabolism in Enterococcus faecium F9730129 1
Subsystem of AGORA2 Enterococcus faecium F9730129 1, a genome-scale metabolic model of Enterococcus faecium F9730129 1, version 2.01. It holds 6 reactions and 8 genes.

reaction | equation | compartment | EC | gene rule | PMID
ALAR: Alanine Racemase | L-alanine ⇌ D-alanine | cytosol | 5.1.1.1 | 1157479.3.205.peg | -
ALAALA: D-alanine--D-alanine ligase (EC 6.3.2.4) | 2 D-alanine + ATP → ADP + D-Alanyl-D-alanine + H+ + phosphate | cytosol | 6.3.2.4 | - | -
ARGSL: Argininosuccinate Lyase | N(omega)-(L-Arginino)succinate ⇌ L-arginine + Fumarate | cytosol | 4.3.2.1 | 1157479.3.1549_25.peg | -
ASNS1: Asparagine Synthase (Glutamine-Hydrolysing) | L-aspartate + ATP + L-glutamine + H2O → AMP + L-asparagine + L-glutamate + H+ + Diphosphate | cytosol | 6.3.5.4 | 1157479.3.2025_11.peg | -
r0127: L-Asparagine Amidohydrolase / Cyanoamino Acid Metabolism / Nitrogen Metabolism Ec:3.5.1.1 Ec:3.5.1.38 | L-asparagine + H2O → L-aspartate + Ammonium | cytosol | 3.5.1.38 | 1157479.3.979_15.peg | -
ASPTA: Aspartate Transaminase | 2-Oxoglutarate + L-aspartate ⇌ L-glutamate + Oxaloacetate | cytosol | 2.6.1.1 | 1157479.3.2147.peg or 1157479.3.2292.peg or 1157479.3.2468.peg or 1157479.3.964.peg | -

Genes: 1157479.3.205.peg, 1157479.3.1549_25.peg, 1157479.3.2025_11.peg, 1157479.3.2147.peg, 1157479.3.2292.peg, 1157479.3.2468.peg, 1157479.3.964.peg, 1157479.3.979_15.peg